One subsystem of MAG9 (Sahak212/metabolic_models), a genome-scale metabolic model of an organism or community that the file does not name: 10 reactions and 5 genes.

1. L-Glutamate:NAD+ oxidoreductase (deaminating), EC 1.4.1.3
   H2O + NAD + L-Glutamate ⇌ H+ + NH3 + NADH + 2-Oxoglutarate  (cytosol)
   Genes: contig_24_pilon_pilon_93453_92131 or contig_461_pilon_pilon_213_1535
   KEGG R00243; MetaNetX MNXR100085

2. (S)-alpha-hydroxyglutarate dehydrogenase, EC 1.1.1.399
   NAD + (S)-2-Hydroxyglutarate ⇌ H+ + NADH + 2-Oxoglutarate  (cytosol)
   Genes: contig_64_pilon_pilon_421704_420127
   MetaNetX MNXR95630

3. rxn11732, EC 1.1.1.399
   NAD + 2-Hydroxyglutarate ⇌ H+ + NADH + 2-Oxoglutarate  (cytosol)
   Genes: contig_64_pilon_pilon_421704_420127
   KEGG R08198; MetaNetX MNXR111769

4. KETOGLUTREDUCT-RXN, EC 1.1.1.399
   NAD + (R)-2-Hydroxyglutarate ⇌ H+ + NADH + 2-Oxoglutarate  (cytosol)
   Genes: contig_64_pilon_pilon_421704_420127

5. Butyryl-CoA dehydrogenase (Etf complex), EC 1.3.1.109
   2 NADH + 2 Oxidizedferredoxin + Crotonyl-CoA → 2 NAD + Butyryl-CoA + 2 Reducedferredoxin  (cytosol)
   Genes: contig_422_pilon_pilon_152270_153238

6. Butanoyl-CoA:acetate CoA-transferase, EC 2.8.3.1, 2.8.3.8
   Acetate + Butyryl-CoA ⇌ Acetyl-CoA + Butyrate  (cytosol)
   Genes: contig_64_pilon_pilon_407122_407976
   KEGG R01179; MetaNetX MNXR106854

7. Acetoacetyl-CoA:acetate CoA-transferase, EC 2.8.3.1, 2.8.3.8
   Acetate + Acetoacetyl-CoA ⇌ Acetyl-CoA + Acetoacetate  (cytosol)
   Genes: contig_64_pilon_pilon_407122_407976
   KEGG R01359; MetaNetX MNXR95193

8. 3-hydroxy-5-oxohexanoyl-CoA:acetate CoA-transferase, EC 2.8.3.1, 2.8.3.8
   H+ + Acetyl-CoA + 3-Hydroxy-5-oxohexanoate ⇌ Acetate + 3-Hydroxy-5-oxohexanoyl-CoA  (cytosol)
   Genes: contig_64_pilon_pilon_407122_407976
   KEGG R07832; MetaNetX MNXR111417

9. Acyl-CoA:acetate CoA-transferase, EC 2.8.3.1, 2.8.3.8
   Acetate + Acyl-CoA → H+ + Acetyl-CoA + Alkanate  (cytosol)
   Genes: contig_64_pilon_pilon_407122_407976
   KEGG R00393; MetaNetX MNXR106511

10. Acetyl-CoA:hexanoate-CoA transferase, EC 2.8.3.1, 2.8.3.8
   Acetyl-CoA + Hexanoate ⇌ Acetate + Hexanoyl-CoA  (cytosol)
   Genes: contig_64_pilon_pilon_407122_407976

Genes: contig_24_pilon_pilon_93453_92131, contig_461_pilon_pilon_213_1535, contig_64_pilon_pilon_407122_407976, contig_64_pilon_pilon_421704_420127, contig_422_pilon_pilon_152270_153238

Subsystem: L-glutamate degradation V (via hydroxyglutarate)